thiamine diphosphate biosynthesis III (Staphylococcus) in an organism or community that the file does not name
Subsystem of bin_002 (David-Lee86/min-com-choc), a genome-scale metabolic model of an organism or community that the file does not name. It holds 3 reactions and 4 genes.

reaction | equation | compartment | EC | gene rule | PMID
2-methyl-4-amino-5-hydroxymethylpyrimidine-diphosphate:2-(2-carboxy-4-methylthiazol-5-yl)ethyl phosphate 2-methyl-4-aminopyrimidine-5-methenyltransferase | 2-(2-carboxy-4-methylthiazol-5-yl)ethyl phosphate + 4-amino-2-methyl-5-(diphosphooxymethyl)pyrimidine + 2 H+ → thiamine phosphate + CO2 + diphosphate | cytosol | - | bin_002_contig13_378188_378841_- | -
acid phosphatase | thiamine phosphate + H2O → thiamine + phosphate | cytosol | - | (bin_002_contig18_110387_111445_-) or (bin_002_contig18_170638_171534_-) | -
ATP:thiamin pyrophosphotransferase | thiamine + ATP → H+ + thiamine diphosphate + AMP | cytosol | - | bin_002_contig18_169316_169975_- | -